# Butanoate metabolism - Enterococcus faecium T110
KEGG pathway eft00650
Organism: Enterococcus faecium T110 (Prokaryotes > Bacteria > Bacilli > Enterococcus)
Derived from the reference map by orthology, which does not show that the pathway is active here.
Class: Metabolism > Carbohydrate metabolism

Reactions:
Acetoacetyl-CoA + Acetyl-CoA => (S)-3-Hydroxy-3-methylglutaryl-CoA. (S)-3-Hydroxy-3-methylglutaryl-CoA + CoA <=> Acetyl-CoA + H2O + Acetoacetyl-CoA (R01978, EC 2.3.3.10). Catalysed by hydroxymethylglutaryl-CoA synthase: M395_06885.
Pyruvate => Acetyl-CoA. Acetyl-CoA + Formate <=> CoA + Pyruvate (R00212, EC 2.3.1.54). Catalysed by formate C-acetyltransferase: M395_07240.
Pyruvate => (S)-2-Acetolactate. (S)-2-Acetolactate + CO2 <=> 2 Pyruvate (R00226, EC 2.2.1.6). Catalysed by acetolactate synthase I/II/III large subunit: M395_05045.
(S)-2-Acetolactate => (R)-Acetoin. (S)-2-Acetolactate <=> (R)-Acetoin + CO2 (R02948, EC 4.1.1.5). Catalysed by acetolactate decarboxylase: M395_05050.
Pyruvate => Acetyl-CoA. 2 Reduced ferredoxin + Acetyl-CoA + CO2 + 2 H+ <=> 2 Oxidized ferredoxin + Pyruvate + CoA (R01196, EC 1.2.7.1). Catalysed by pyruvate-ferredoxin/flavodoxin oxidoreductase: M395_05810.
Butanal => Butanoyl-CoA. Butanal + CoA + NAD+ <=> Butanoyl-CoA + NADH + H+ (R01172, EC 1.2.1.10). Catalysed by acetaldehyde dehydrogenase / alcohol dehydrogenase: M395_01125.
(R)-3-Hydroxybutanoyl-CoA <=> Crotonoyl-CoA. (R)-3-Hydroxybutanoyl-CoA <=> Crotonoyl-CoA + H2O (R03027, EC 4.2.1.55). Catalysed by 3-hydroxybutyryl-CoA dehydratase: M395_06150.
